A KEGG organism pathway
Organism: Burkholderia ambifaria MC40-6 (Prokaryotes > Bacteria > Betaproteobacteria > Burkholderia)
Genes are placed on KEGG's reference pathway by orthology. The organism may not use every step.

[Interactions and regulation (reference wiring, genes placed by orthology)]
* UDPMurNAc(oyl-L-Ala-D-gamma-Glu-L-Lys-D-Ala-D-Ala) inhibits BamMC406_4878 [ampR].
* BamMC406_4878 [ampR] represses expression of BamMC406_5864 [ampC]/BamMC406_4487 [ampC].
* BamMC406_5007 [ompU] activates beta-Lactam antibiotics.
* beta-Lactam antibiotics inhibits BamMC406_1862 [mrcA] group (BamMC406_1862 [mrcA], BamMC406_4244 [mrcA], BamMC406_5146 [mrcA], BamMC406_5322 [mrcA], BamMC406_0315 [mrcA]), BamMC406_3051 [mrdA], BamMC406_0482 [ftsI]/BamMC406_4123 [ftsI] and the complex of BamMC406_2528 [acrB]/BamMC406_1544 [mexY] + BamMC406_2529 [acrA]/BamMC406_1543 [mexX] + BamMC406_5155 [tolC] group (BamMC406_5155 [tolC], BamMC406_6770 [tolC], BamMC406_4579 [tolC], BamMC406_1545 [oprM], BamMC406_2527 [oprM], BamMC406_6208 [oprM]).
* beta-Lactam antibiotics indirectly activates BamMC406_3039 [ampG] and BamMC406_5413 [oppA] group (BamMC406_5413 [oppA], BamMC406_5412 [oppB], BamMC406_5411 [oppC], BamMC406_5410 [oppD], BamMC406_5409 [oppF]).
* BamMC406_5413 [oppA] group indirectly activates BamMC406_1019 [nagZ].
* BamMC406_3039 [ampG] indirectly activates BamMC406_1019 [nagZ].
* BamMC406_1019 [nagZ] indirectly inhibits BamMC406_4878 [ampR].
* BamMC406_1542 [mexZ] represses expression of BamMC406_1543 [mexX] and BamMC406_1544 [mexY].
* BamMC406_5864 [ampC]/BamMC406_4487 [ampC] inhibits beta-Lactam antibiotics.
* BamMC406_4877 [penP] inhibits beta-Lactam antibiotics.

[Genes]
* BamMC406_5007: porin Gram-negative type [K08720]
* BamMC406_3039: major facilitator superfamily MFS_1 [K08218]
* BamMC406_1019: Beta-N-acetylhexosaminidase [K01207; EC 3.2.1.52]
* BamMC406_4878: transcriptional regulator, LysR family [K17850]
* BamMC406_5864: beta-lactamase [K01467; EC 3.5.2.6]
* BamMC406_4487: Beta-lactamase [K01467; EC 3.5.2.6]
* BamMC406_5413: 4-phytase [K15580]
* BamMC406_5412: binding-protein-dependent transport systems inner membrane component [K15581]
* BamMC406_5411: binding-protein-dependent transport systems inner membrane component [K15582]
* BamMC406_5410: oligopeptide/dipeptide ABC transporter, ATPase subunit [K15583]
* BamMC406_5409: oligopeptide/dipeptide ABC transporter, ATPase subunit [K10823]
* BamMC406_4877: Beta-lactamase [K17836; EC 3.5.2.6]
* BamMC406_1542: transcriptional regulator, TetR family [K18129]
* BamMC406_1543: efflux transporter, RND family, MFP subunit [K18094]
* BamMC406_1544: transporter, hydrophobe/amphiphile efflux-1 (HAE1) family [K18095]
* BamMC406_2529: efflux transporter, RND family, MFP subunit [K03585]
* BamMC406_2528: transporter, hydrophobe/amphiphile efflux-1 (HAE1) family [K18138]
* BamMC406_1545: RND efflux system, outer membrane lipoprotein, NodT family [K18139]
* BamMC406_2527: RND efflux system, outer membrane lipoprotein, NodT family [K18139]
* BamMC406_6208: RND efflux system, outer membrane lipoprotein, NodT family [K18139]
* BamMC406_5155: outer membrane efflux protein [K12340]
* BamMC406_6770: outer membrane efflux protein [K12340]
* BamMC406_4579: outer membrane efflux protein [K12340]
* BamMC406_1862: penicillin-binding protein, 1A family [K05366; EC 2.4.99.28, 3.4.16.4]
* BamMC406_4244: Peptidoglycan glycosyltransferase [K05366; EC 2.4.99.28, 3.4.16.4]
* BamMC406_5146: Peptidoglycan glycosyltransferase [K05366; EC 2.4.99.28, 3.4.16.4]
* BamMC406_5322: penicillin-binding protein, 1A family [K05366; EC 2.4.99.28, 3.4.16.4]
* BamMC406_0315: penicillin-binding protein, 1A family [K05366; EC 2.4.99.28, 3.4.16.4]
* BamMC406_3051: penicillin-binding protein 2 [K05515; EC 3.4.16.4]
* BamMC406_0482: Peptidoglycan glycosyltransferase [K03587; EC 3.4.16.4]
* BamMC406_4123: Peptidoglycan glycosyltransferase [K03587; EC 3.4.16.4]

The pathway described above: beta-Lactam resistance - Burkholderia ambifaria MC40-6
KEGG pathway bac01501
Class: Human Diseases > Drug resistance: antimicrobial

The beta-lactam antibiotics are the most widely used group of antibiotics, which exert their effect by interfering with the structural crosslinking of peptidoglycans in bacterial cell walls. Over the past decades, a rapid increase in the number of beta-lactam-resistant clinical isolates is observed. Bacterial resistance to beta-lactam antibiotics can be achieved by any of the following strategies: producing inactivating enzymes called beta-lactamases, altering the beta-lactam targets of penicillin-binding proteins (PBPs), reducing transport of beta-lactams into the periplasmic space via changes in porins, and using the mechanisms for exclusion of beta-lactams by way of efflux pumps. Resistance may result from intrinsic properties of organisms, through gene mutations, and through plasmid- and transposon-specified genes.

[Related pathways]
* Peptidoglycan biosynthesis
